# Biosynthesis of cofactors - Halomonas sp. A020 (part 1 of 2)
KEGG pathway haaz01240
Organism: Halomonas sp. A020 (Prokaryotes > Bacteria > other Gammaproteobacteria > Halomonas)
Projected from a reference pathway through KEGG orthologs, so not all of it need apply to this organism.
Class: Pathway map

Heme biosynthesis, plants and bacteria, glutamate => heme (module M00121, complete in this genome):
1) L-Glutamate => L-Glutamyl-tRNA(Glu). tRNA(Glu) + L-Glutamate + ATP <=> L-Glutamyl-tRNA(Glu) + Diphosphate + AMP (R05578, EC 6.1.1.17). Catalysed by glutamyl-tRNA synthetase: gltX (HaloA020_21870).
2) L-Glutamyl-tRNA(Glu) => (S)-4-Amino-5-oxopentanoate. L-Glutamyl-tRNA(Glu) + NADPH + H+ <=> (S)-4-Amino-5-oxopentanoate + tRNA(Glu) + NADP+ (R04109, EC 1.2.1.70). Catalysed by glutamyl-tRNA reductase: hemA (HaloA020_23730).
3) (S)-4-Amino-5-oxopentanoate => 5-Aminolevulinate. 5-Aminolevulinate <=> (S)-4-Amino-5-oxopentanoate (R02272, EC 5.4.3.8). Catalysed by glutamate-1-semialdehyde 2,1-aminomutase: hemL (HaloA020_11680).
4) 5-Aminolevulinate => Porphobilinogen. 2 5-Aminolevulinate <=> Porphobilinogen + 2 H2O (R00036, EC 4.2.1.24). Catalysed by porphobilinogen synthase: hemB (HaloA020_04920).
5) Porphobilinogen => Hydroxymethylbilane. 4 Porphobilinogen + H2O <=> Hydroxymethylbilane + 4 Ammonia (R00084, EC 2.5.1.61). Catalysed by hydroxymethylbilane synthase: hemC (HaloA020_10380).
6) Hydroxymethylbilane => Uroporphyrinogen III. Hydroxymethylbilane <=> Uroporphyrinogen III + H2O (R03165, EC 4.2.1.75). Catalysed by uroporphyrinogen-III synthase: hemD (HaloA020_10390).
7) Uroporphyrinogen III => Coproporphyrinogen III. Uroporphyrinogen III <=> Coproporphyrinogen III + 4 CO2 (R03197, EC 4.1.1.37). Catalysed by uroporphyrinogen decarboxylase: hemE (HaloA020_09300).
8) Coproporphyrinogen III => Protoporphyrinogen IX. Coproporphyrinogen III + Oxygen <=> Protoporphyrinogen IX + 2 CO2 + 2 H2O (R03220, EC 1.3.3.3). Catalysed by coproporphyrinogen III oxidase: hemF (HaloA020_17430). Alternatively: Coproporphyrinogen III + 2 S-Adenosyl-L-methionine <=> Protoporphyrinogen IX + 2 CO2 + 2 L-Methionine + 2 5'-Deoxyadenosine (R06895, EC 1.3.98.3). Catalysed by oxygen-independent coproporphyrinogen III oxidase: hemN (HaloA020_04360).
9) Protoporphyrinogen IX => Protoporphyrin. Protoporphyrinogen IX + 3 Acceptor <=> Protoporphyrin + 3 Reduced acceptor (R12605, EC 1.3.99.-). Catalysed by protoporphyrinogen IX oxidase: HaloA020_11660, HaloA020_25360.
10) Protoporphyrin => Heme. Protoporphyrin + Fe2+ <=> Heme + 2 H+ (R00310, EC 4.98.1.1). Catalysed by protoporphyrin/coproporphyrin ferrochelatase: HemH (HaloA020_00220).

Cobalamin biosynthesis, cobyrinate a,c-diamide => cobalamin (module M00122, complete in this genome):
1) Cob(II)yrinate a,c diamide => Adenosyl cobyrinate a,c diamide. 2 ATP + 2 Cob(II)yrinate a,c diamide + [Reduced NADPH---hemoprotein reductase] <=> 2 Triphosphate + 2 Adenosyl cobyrinate a,c diamide + [Oxidized NADPH---hemoprotein reductase] (R12184, EC 2.5.1.17). Catalysed by cob(I)alamin adenosyltransferase: cobO (HaloA020_25950), btuR (HaloA020_34150).
2) Adenosyl cobyrinate a,c diamide => Adenosyl cobyrinate hexaamide. Adenosyl cobyrinate a,c diamide + 4 L-Glutamine + 4 ATP + 4 H2O <=> Adenosyl cobyrinate hexaamide + 4 L-Glutamate + 4 Orthophosphate + 4 ADP (R05225, EC 6.3.5.10). Catalysed by adenosylcobyric acid synthase: HaloA020_26190.
3) Adenosyl cobyrinate hexaamide => Adenosyl cobinamide. ATP + Adenosyl cobyrinate hexaamide + (R)-1-Aminopropan-2-ol <=> ADP + Orthophosphate + Adenosyl cobinamide (R07302, EC 6.3.1.10). Catalysed by adenosylcobinamide-phosphate synthase: HaloA020_25830.
4) Adenosyl cobinamide => Adenosyl cobinamide phosphate. Adenosyl cobinamide + ATP <=> Adenosyl cobinamide phosphate + ADP (R05221, EC 2.7.1.156). Catalysed by adenosylcobinamide kinase / adenosylcobinamide-phosphate guanylyltransferase: HaloA020_25850, HaloA020_25880. Alternatively: Adenosyl cobinamide + GTP <=> Adenosyl cobinamide phosphate + GDP (R06558, EC 2.7.1.156). Catalysed by adenosylcobinamide kinase / adenosylcobinamide-phosphate guanylyltransferase: HaloA020_25850, HaloA020_25880.
- Alternative to steps 3-4: Adenosyl cobyrinate hexaamide => Adenosyl cobinamide phosphate. Adenosyl cobyrinate hexaamide + D-1-Aminopropan-2-ol O-phosphate + ATP <=> Adenosyl cobinamide phosphate + ADP + Orthophosphate (R06529, EC 6.3.1.10). Catalysed by adenosylcobinamide-phosphate synthase: HaloA020_25830.
5) Adenosyl cobinamide phosphate => Adenosine-GDP-cobinamide. Adenosyl cobinamide phosphate + GTP <=> Adenosine-GDP-cobinamide + Diphosphate (R05222, EC 2.7.7.62). Catalysed by adenosylcobinamide kinase / adenosylcobinamide-phosphate guanylyltransferase: HaloA020_25850, HaloA020_25880.
6) New starting compound: Dimethylbenzimidazole => N1-(5-Phospho-alpha-D-ribosyl)-5,6-dimethylbenzimidazole. Nicotinate D-ribonucleotide + Dimethylbenzimidazole <=> Nicotinate + N1-(5-Phospho-alpha-D-ribosyl)-5,6-dimethylbenzimidazole + H+ (R04148, EC 2.4.2.21). Catalysed by nicotinate-nucleotide--dimethylbenzimidazole phosphoribosyltransferase: cobT (HaloA020_25820).
7) N1-(5-Phospho-alpha-D-ribosyl)-5,6-dimethylbenzimidazole => alpha-Ribazole. N1-(5-Phospho-alpha-D-ribosyl)-5,6-dimethylbenzimidazole + H2O <=> alpha-Ribazole + Orthophosphate (R04594, EC 3.1.3.73). Catalysed by alpha-ribazole phosphatase: HaloA020_14600, HaloA020_25870.
8) Adenosine-GDP-cobinamide + alpha-Ribazole => Cobamide coenzyme. Cobamide coenzyme + GMP <=> Adenosine-GDP-cobinamide + alpha-Ribazole (R05223, EC 2.7.8.26). Catalysed by adenosylcobinamide-GDP ribazoletransferase: cobS (HaloA020_25860).

Riboflavin biosynthesis, plants and bacteria, GTP => riboflavin/FMN/FAD (module M00125, complete in this genome):
1) GTP => 2,5-Diamino-6-(5-phospho-D-ribosylamino)pyrimidin-4(3H)-one. GTP + 4 H2O <=> Formate + 2,5-Diamino-6-(5-phospho-D-ribosylamino)pyrimidin-4(3H)-one + 2 Orthophosphate (R00425, EC 3.5.4.25). Catalysed by GTP cyclohydrolase II: ribA (HaloA020_09290), HaloA020_21120; 3,4-dihydroxy 2-butanone 4-phosphate synthase / GTP cyclohydrolase II: ribB (HaloA020_36280).
2) 2,5-Diamino-6-(5-phospho-D-ribosylamino)pyrimidin-4(3H)-one => 5-Amino-6-(5'-phosphoribosylamino)uracil. 2,5-Diamino-6-(5-phospho-D-ribosylamino)pyrimidin-4(3H)-one + H2O <=> 5-Amino-6-(5'-phosphoribosylamino)uracil + Ammonia (R03459, EC 3.5.4.26). Catalysed by diaminohydroxyphosphoribosylaminopyrimidine deaminase / 5-amino-6-(5-phosphoribosylamino)uracil reductase: HaloA020_21110, ribD (HaloA020_36290).
3) 5-Amino-6-(5'-phosphoribosylamino)uracil => 5-Amino-6-(5'-phospho-D-ribitylamino)uracil. 5-Amino-6-(5'-phospho-D-ribitylamino)uracil + NADP+ <=> 5-Amino-6-(5'-phosphoribosylamino)uracil + NADPH + H+ (R03458, EC 1.1.1.193). Catalysed by diaminohydroxyphosphoribosylaminopyrimidine deaminase / 5-amino-6-(5-phosphoribosylamino)uracil reductase: HaloA020_21110, ribD.
4) 5-Amino-6-(5'-phospho-D-ribitylamino)uracil => 5-Amino-6-(1-D-ribitylamino)uracil. 5-Amino-6-(5'-phospho-D-ribitylamino)uracil + H2O <=> 5-Amino-6-(1-D-ribitylamino)uracil + Orthophosphate (R07280, EC 3.1.3.104). Catalysed by FMN hydrolase / 5-amino-6-(5-phospho-D-ribitylamino)uracil phosphatase: HaloA020_10300.
5) New starting compound: D-Ribulose 5-phosphate => L-3,4-Dihydroxybutan-2-one 4-phosphate. D-Ribulose 5-phosphate <=> L-3,4-Dihydroxybutan-2-one 4-phosphate + Formate (R07281, EC 4.1.99.12). Catalysed by 3,4-dihydroxy 2-butanone 4-phosphate synthase / GTP cyclohydrolase II: ribB.
6) 5-Amino-6-(1-D-ribitylamino)uracil + L-3,4-Dihydroxybutan-2-one 4-phosphate => 6,7-Dimethyl-8-(D-ribityl)lumazine. 5-Amino-6-(1-D-ribitylamino)uracil + L-3,4-Dihydroxybutan-2-one 4-phosphate <=> 6,7-Dimethyl-8-(D-ribityl)lumazine + 2 H2O + Orthophosphate (R04457, EC 2.5.1.78). Catalysed by 6,7-dimethyl-8-ribityllumazine synthase: ribH1 (HaloA020_36270).
7) 6,7-Dimethyl-8-(D-ribityl)lumazine => Riboflavin. 2 6,7-Dimethyl-8-(D-ribityl)lumazine <=> Riboflavin + 5-Amino-6-(1-D-ribitylamino)uracil (R00066, EC 2.5.1.9). Catalysed by riboflavin synthase: HaloA020_27360.
8) Riboflavin => FMN. ATP + Riboflavin <=> ADP + FMN (R00549, EC 2.7.1.26). Catalysed by riboflavin kinase / FMN adenylyltransferase: ribF (HaloA020_06260).
9) FMN => FAD. ATP + FMN <=> Diphosphate + FAD (R00161, EC 2.7.7.2). Catalysed by riboflavin kinase / FMN adenylyltransferase: ribF.

Ubiquinone biosynthesis, prokaryotes, chorismate (+ polyprenyl-PP) => ubiquinol (module M00117, complete in this genome):
1) Chorismate <=> 4-Hydroxybenzoate. 4-Hydroxybenzoate + Pyruvate <=> Chorismate (R01302, EC 4.1.3.40). Catalysed by chorismate lyase: ubiC (HaloA020_10930).
2) 4-Hydroxybenzoate + all-trans-Polyprenyl diphosphate => 4-Hydroxy-3-polyprenylbenzoate. all-trans-Polyprenyl diphosphate + 4-Hydroxybenzoate <=> 4-Hydroxy-3-polyprenylbenzoate + Diphosphate (R05000, EC 2.5.1.39). Catalysed by 4-hydroxybenzoate polyprenyltransferase: ubiA (HaloA020_10920).
3) 4-Hydroxy-3-polyprenylbenzoate => 2-Polyprenylphenol. 2-Polyprenylphenol + CO2 <=> 4-Hydroxy-3-polyprenylbenzoate (R04985, EC 4.1.1.98). Catalysed by 4-hydroxy-3-polyprenylbenzoate decarboxylase: ubiD (HaloA020_16480); flavin prenyltransferase: ubiX (HaloA020_26490).
4) 2-Polyprenylphenol => 2-Polyprenyl-6-hydroxyphenol. 2-Polyprenylphenol + NADPH + H+ + Oxygen <=> 2-Polyprenyl-6-hydroxyphenol + NADP+ + H2O (R08768, EC 1.14.13.240). Catalysed by 2-polyprenylphenol 6-hydroxylase: HaloA020_12170.
5) 2-Polyprenyl-6-hydroxyphenol => 2-Polyprenyl-6-methoxyphenol. 2-Polyprenyl-6-hydroxyphenol + S-Adenosyl-L-methionine <=> 2-Polyprenyl-6-methoxyphenol + S-Adenosyl-L-homocysteine (R08769, EC 2.1.1.222). Catalysed by 2-polyprenyl-6-hydroxyphenyl methylase / 3-demethylubiquinone-9 3-methyltransferase: ubiG (HaloA020_30480).
6) 2-Polyprenyl-6-methoxyphenol => 2-Methoxy-6-all-trans-polyprenyl-1,4-benzoquinol. 2-Polyprenyl-6-methoxyphenol + Oxygen <=> 2-Methoxy-6-all-trans-polyprenyl-1,4-benzoquinol + H2O (R12658, EC 1.14.13.-). Catalysed by 2-octaprenyl-6-methoxyphenol hydroxylase: ubiH (HaloA020_12160).
7) 2-Methoxy-6-all-trans-polyprenyl-1,4-benzoquinol => 5-Methoxy-2-methyl-3-(all-trans-polyprenyl)benzene-1,4-diol. S-Adenosyl-L-methionine + 2-Methoxy-6-all-trans-polyprenyl-1,4-benzoquinol <=> S-Adenosyl-L-homocysteine + 5-Methoxy-2-methyl-3-(all-trans-polyprenyl)benzene-1,4-diol (R09737, EC 2.1.1.201). Catalysed by demethylmenaquinone methyltransferase / 2-methoxy-6-polyprenyl-1,4-benzoquinol methylase: ubiE (HaloA020_04840).
8) 5-Methoxy-2-methyl-3-(all-trans-polyprenyl)benzene-1,4-diol => 3-Demethylubiquinol. 5-Methoxy-2-methyl-3-(all-trans-polyprenyl)benzene-1,4-diol + Reduced acceptor + Oxygen <=> 3-Demethylubiquinol + Acceptor + H2O (R12067, EC 1.14.99.60). Catalysed by 3-demethoxyubiquinol 3-hydroxylase: HaloA020_18550.
9) 3-Demethylubiquinol => Ubiquinol. S-Adenosyl-L-methionine + 3-Demethylubiquinol <=> S-Adenosyl-L-homocysteine + Ubiquinol (R12657, EC 2.1.1.64). Catalysed by 2-polyprenyl-6-hydroxyphenyl methylase / 3-demethylubiquinone-9 3-methyltransferase: ubiG.

Siroheme biosynthesis, glutamyl-tRNA => siroheme (module M00846, complete in this genome):
1) L-Glutamyl-tRNA(Glu) => (S)-4-Amino-5-oxopentanoate. Reaction R04109 (hemA), as in step 2 of module M00121.
2) (S)-4-Amino-5-oxopentanoate => 5-Aminolevulinate. Reaction R02272 (hemL), as in step 3 of module M00121.
3) 5-Aminolevulinate => Porphobilinogen. Reaction R00036 (hemB), as in step 4 of module M00121.
4) Porphobilinogen => Hydroxymethylbilane. Reaction R00084 (hemC), as in step 5 of module M00121.
5) Hydroxymethylbilane => Uroporphyrinogen III. Reaction R03165 (hemD), as in step 6 of module M00121.
6) Uroporphyrinogen III => Precorrin 2. 2 S-Adenosyl-L-methionine + Uroporphyrinogen III <=> 2 S-Adenosyl-L-homocysteine + Precorrin 2 (R03194, EC 2.1.1.107). Catalysed by uroporphyrin-III C-methyltransferase / precorrin-2 dehydrogenase / sirohydrochlorin ferrochelatase: HaloA020_20120; uroporphyrin-III C-methyltransferase: HaloA020_27210; uroporphyrin-III C-methyltransferase: HaloA020_10410.
7) Precorrin 2 => Sirohydrochlorin. Precorrin 2 + NAD+ <=> Sirohydrochlorin + NADH + H+ (R03947, EC 1.3.1.76). Catalysed by uroporphyrin-III C-methyltransferase / precorrin-2 dehydrogenase / sirohydrochlorin ferrochelatase: HaloA020_20120.
8) Sirohydrochlorin => Siroheme. Siroheme + 2 H+ <=> Fe2+ + Sirohydrochlorin (R02864, EC 4.99.1.4). Catalysed by uroporphyrin-III C-methyltransferase / precorrin-2 dehydrogenase / sirohydrochlorin ferrochelatase: HaloA020_20120.

Pyridoxal phosphate biosynthesis, erythrose-4P => pyridoxal-P (module M00124, complete in this genome):
1) D-Erythrose 4-phosphate <=> 4-Phospho-D-erythronate. D-Erythrose 4-phosphate + NAD+ + H2O <=> 4-Phospho-D-erythronate + NADH + H+ (R01825, EC 1.2.1.72). Catalysed by D-erythrose 4-phosphate dehydrogenase: epd (HaloA020_12380).
2) 4-Phospho-D-erythronate <=> 2-Oxo-3-hydroxy-4-phosphobutanoate. 4-Phospho-D-erythronate + NAD+ <=> 2-Oxo-3-hydroxy-4-phosphobutanoate + NADH + H+ (R04210, EC 1.1.1.290). Catalysed by erythronate-4-phosphate dehydrogenase: pdxB (HaloA020_22520).
3) 2-Oxo-3-hydroxy-4-phosphobutanoate <=> O-Phospho-4-hydroxy-L-threonine. O-Phospho-4-hydroxy-L-threonine + 2-Oxoglutarate <=> 2-Oxo-3-hydroxy-4-phosphobutanoate + L-Glutamate (R05085, EC 2.6.1.52). Catalysed by phosphoserine aminotransferase: serC (HaloA020_31190).
4) O-Phospho-4-hydroxy-L-threonine => 2-Amino-3-oxo-4-phosphonooxybutyrate. O-Phospho-4-hydroxy-L-threonine + NAD+ <=> 2-Amino-3-oxo-4-phosphonooxybutyrate + NADH + H+ (R05681, EC 1.1.1.262). Catalysed by 4-hydroxythreonine-4-phosphate dehydrogenase: pdxA (HaloA020_02990).
5) 2-Amino-3-oxo-4-phosphonooxybutyrate => 3-Amino-2-oxopropyl phosphate. 2-Amino-3-oxo-4-phosphonooxybutyrate <=> 3-Amino-2-oxopropyl phosphate + CO2 (R07406, EC 1.1.1.262). Catalysed by 4-hydroxythreonine-4-phosphate dehydrogenase: pdxA.
6) 3-Amino-2-oxopropyl phosphate => Pyridoxine phosphate. 3-Amino-2-oxopropyl phosphate + 1-Deoxy-D-xylulose 5-phosphate <=> Pyridoxine phosphate + Orthophosphate + 2 H2O (R05838, EC 2.6.99.2). Catalysed by pyridoxine 5-phosphate synthase: pdxJ (HaloA020_32690).
7) Pyridoxine phosphate => Pyridoxal phosphate. Pyridoxine phosphate + Oxygen <=> Hydrogen peroxide + Pyridoxal phosphate (R00278, EC 1.4.3.5). Catalysed by pyridoxamine 5'-phosphate oxidase: pdxH (HaloA020_30170).

NAD biosynthesis, aspartate => quinolinate => NAD (module M00115, complete in this genome):
1) L-Aspartate => Iminoaspartate. L-Aspartate + Oxygen <=> Iminoaspartate + Hydrogen peroxide (R00481, EC 1.4.3.16). Catalysed by L-aspartate oxidase: nadB (HaloA020_24360).
2) Iminoaspartate => Quinolinate. Quinolinate + 2 H2O + Orthophosphate <=> Iminoaspartate + Glycerone phosphate (R04292, EC 2.5.1.72). Catalysed by quinolinate synthase: nadA (HaloA020_04660).
3) Quinolinate => Nicotinate D-ribonucleotide. Nicotinate D-ribonucleotide + Diphosphate + CO2 <=> Quinolinate + 5-Phospho-alpha-D-ribose 1-diphosphate (R03348, EC 2.4.2.19). Catalysed by nicotinate-nucleotide pyrophosphorylase (carboxylating): nadC (HaloA020_04560).
4) Nicotinate D-ribonucleotide => Deamino-NAD+. ATP + Nicotinate D-ribonucleotide <=> Diphosphate + Deamino-NAD+ (R03005, EC 2.7.7.18). Catalysed by nicotinate-nucleotide adenylyltransferase: nadD (HaloA020_26550).
5) Deamino-NAD+ => NAD+. ATP + Deamino-NAD+ + Ammonia <=> AMP + Diphosphate + NAD+ (R00189, EC 6.3.1.5). Catalysed by NAD+ synthase: HaloA020_02200. Alternatively: ATP + Deamino-NAD+ + L-Glutamine + H2O <=> AMP + Diphosphate + NAD+ + L-Glutamate (R00257, EC 6.3.5.1). Catalysed by NAD+ synthase (glutamine-hydrolysing): nadE (HaloA020_05820).

Pyrimidine ribonucleotide biosynthesis, UMP => UDP/UTP,CDP/CTP (module M00052, complete in this genome):
1) UMP <=> UDP. ATP + UMP <=> ADP + UDP (R00158, EC 2.7.4.22). Catalysed by uridylate kinase: pyrH (HaloA020_16290).
2) UDP <=> UTP. ATP + UDP <=> ADP + UTP (R00156, EC 2.7.4.6). Catalysed by nucleoside-diphosphate kinase: ndk (HaloA020_17570).
3) UTP => CTP. ATP + UTP + Ammonia <=> ADP + Orthophosphate + CTP (R00571, EC 6.3.4.2). Catalysed by CTP synthase: pyrG (HaloA020_18920). Alternatively: ATP + UTP + L-Glutamine + H2O <=> ADP + Orthophosphate + CTP + L-Glutamate (R00573, EC 6.3.4.2). Catalysed by CTP synthase: pyrG.
4) CTP <=> CDP. ATP + CDP <=> ADP + CTP (R00570, EC 2.7.4.6). Catalysed by nucleoside-diphosphate kinase: ndk.

Pantothenate biosynthesis, valine/L-aspartate => pantothenate (module M00119, complete in this genome):
1) L-Valine <=> 3-Methyl-2-oxobutanoic acid. L-Valine + 2-Oxoglutarate <=> 3-Methyl-2-oxobutanoic acid + L-Glutamate (R01214, EC 2.6.1.42). Catalysed by branched-chain amino acid aminotransferase: ilvE_1 (HaloA020_16760), ilvE_2 (HaloA020_18360).
2) 3-Methyl-2-oxobutanoic acid => 2-Dehydropantoate. 5,10-Methylenetetrahydrofolate + 3-Methyl-2-oxobutanoic acid + H2O <=> Tetrahydrofolate + 2-Dehydropantoate (R01226, EC 2.1.2.11). Catalysed by 3-methyl-2-oxobutanoate hydroxymethyltransferase: panB (HaloA020_15300).
3) 2-Dehydropantoate => (R)-Pantoate. (R)-Pantoate + NADP+ <=> 2-Dehydropantoate + NADPH + H+ (R02472, EC 1.1.1.169). Catalysed by 2-dehydropantoate 2-reductase: HaloA020_10530, panE (HaloA020_32360).
4) New starting compound: L-Aspartate => beta-Alanine. L-Aspartate <=> beta-Alanine + CO2 (R00489, EC 4.1.1.11). Catalysed by aspartate 1-decarboxylase: panD (HaloA020_15280).
5) (R)-Pantoate + beta-Alanine => Pantothenate. ATP + (R)-Pantoate + beta-Alanine <=> AMP + Diphosphate + Pantothenate (R02473, EC 6.3.2.1). Catalysed by pantoate--beta-alanine ligase: panC (HaloA020_15290).

Coenzyme A biosynthesis, pantothenate => CoA (module M00120, complete in this genome):
1) Pantothenate => D-4'-Phosphopantothenate. ATP + Pantothenate <=> ADP + D-4'-Phosphopantothenate (R03018, EC 2.7.1.33). Catalysed by type III pantothenate kinase: coaX (HaloA020_13490).
2) D-4'-Phosphopantothenate => (R)-4'-Phosphopantothenoyl-L-cysteine. CTP + D-4'-Phosphopantothenate + L-Cysteine <=> CMP + Diphosphate + (R)-4'-Phosphopantothenoyl-L-cysteine (R04231, EC 6.3.2.5). Catalysed by phosphopantothenoylcysteine decarboxylase / phosphopantothenate---cysteine ligase: coaBC (HaloA020_16100).
3) (R)-4'-Phosphopantothenoyl-L-cysteine => Pantetheine 4'-phosphate. (R)-4'-Phosphopantothenoyl-L-cysteine <=> Pantetheine 4'-phosphate + CO2 (R03269, EC 4.1.1.36). Catalysed by phosphopantothenoylcysteine decarboxylase / phosphopantothenate---cysteine ligase: coaBC.
4) Pantetheine 4'-phosphate => Dephospho-CoA. ATP + Pantetheine 4'-phosphate <=> Diphosphate + Dephospho-CoA (R03035, EC 2.7.7.3). Catalysed by pantetheine-phosphate adenylyltransferase: coaD (HaloA020_05170).
5) Dephospho-CoA => CoA. ATP + Dephospho-CoA <=> ADP + CoA (R00130, EC 2.7.1.24). Catalysed by dephospho-CoA kinase: coaE (HaloA020_31090).

Biotin biosynthesis, pimeloyl-ACP/CoA => biotin (module M00123, complete in this genome):
1) Pimeloyl-[acyl-carrier protein] => 8-Amino-7-oxononanoate. Pimeloyl-[acyl-carrier protein] + L-Alanine <=> 8-Amino-7-oxononanoate + Acyl-carrier protein + CO2 (R10124, EC 2.3.1.47). Catalysed by 8-amino-7-oxononanoate synthase: bioF (HaloA020_17270).
2) New starting compound: Pimeloyl-CoA => 8-Amino-7-oxononanoate. Pimeloyl-CoA + L-Alanine <=> 8-Amino-7-oxononanoate + CoA + CO2 (R03210, EC 2.3.1.47). Catalysed by 8-amino-7-oxononanoate synthase: bioF.
3) 8-Amino-7-oxononanoate => 7,8-Diaminononanoate. S-Adenosyl-L-methionine + 8-Amino-7-oxononanoate <=> S-Adenosyl-4-methylthio-2-oxobutanoate + 7,8-Diaminononanoate (R03231, EC 2.6.1.62). Catalysed by adenosylmethionine---8-amino-7-oxononanoate aminotransferase: bioA (HaloA020_17230).
4) 7,8-Diaminononanoate => Dethiobiotin. ATP + 7,8-Diaminononanoate + CO2 <=> ADP + Orthophosphate + Dethiobiotin (R03182, EC 6.3.3.3). Catalysed by dethiobiotin synthetase: bioD (HaloA020_17240).
5) Dethiobiotin => Biotin. Dethiobiotin + Sulfur donor + 2 S-Adenosyl-L-methionine + 2 e- + 2 H+ <=> Biotin + 2 L-Methionine + 2 5'-Deoxyadenosine (R01078, EC 2.8.1.6). Catalysed by biotin synthase: bioB (HaloA020_17280).

Molybdenum cofactor biosynthesis, GTP => molybdenum cofactor (module M00880, complete in this genome):
1) GTP => (8S)-3',8-Cyclo-7,8-dihydroguanosine 5'-triphosphate. GTP + S-Adenosyl-L-methionine + Reduced acceptor <=> (8S)-3',8-Cyclo-7,8-dihydroguanosine 5'-triphosphate + 5'-Deoxyadenosine + L-Methionine + Acceptor (R09394, EC 4.1.99.22). Catalysed by GTP 3',8-cyclase: moaA (HaloA020_07200).
2) (8S)-3',8-Cyclo-7,8-dihydroguanosine 5'-triphosphate => Precursor Z. (8S)-3',8-Cyclo-7,8-dihydroguanosine 5'-triphosphate + H2O <=> Precursor Z + Diphosphate (R11372, EC 4.6.1.17). Catalysed by cyclic pyranopterin monophosphate synthase: HaloA020_27440.
3) Precursor Z => Molybdopterin. Precursor Z + 2 Thiocarboxy-[sulfur-carrier protein] <=> Molybdopterin + 2 Sulfur-carrier protein (R09395, EC 2.8.1.12). Catalysed by molybdopterin synthase catalytic subunit: moaE (HaloA020_27450).
4) Molybdopterin => Adenylated molybdopterin. ATP + Molybdopterin <=> Diphosphate + Adenylated molybdopterin (R09726, EC 2.7.7.75). Catalysed by molybdopterin adenylyltransferase: moaB2 (HaloA020_07070).
